NAD metabolism in Streptococcus agalactiae LMG 15091
Subsystem of AGORA2 Streptococcus agalactiae LMG 15091, a genome-scale metabolic model of Streptococcus agalactiae LMG 15091, version 2.01. It holds 11 reactions and 10 genes.

1. NAD Kinase (NADK), EC 2.7.1.23
   ATP + NAD+ => ADP + H+ + NADP+  (cytosol)
   Genes: SAG0087_RS111570

2. NAD kinase (dTTP) (NADK2), EC 2.7.1.23
   dTTP + NAD+ => dTDP + H+ + NADP+  (cytosol)
   Genes: SAG0087_RS111570

3. NADH peroxidase (NPR)
   Hydrogen peroxide + H+ + NADH => 2 H2O + NAD+  (cytosol)
   Genes: SAG0087_RS113315 or SAG0087_RS112125

4. Purine-Nucleoside Phosphorylase (PNP), EC 2.4.2.-, 2.4.2.1
   phosphate + N-Ribosylnicotinamide <=> H+ + Nicotinamide + alpha-D-Ribose 1-phosphate  (cytosol)
   Genes: (SAG0087_RS111160 or SAG0087_RS111150) or SAG0087_RS111150

5. nicotinamidase (NNAM), EC 3.5.1.19
   H2O + Nicotinamide => Nicotinate + Ammonium  (cytosol)
   Genes: SAG0087_RS114125

6. NAPRTase (NAPRT), EC 2.4.2.11
   H+ + Nicotinate + 5-Phospho-alpha-D-ribose 1-diphosphate => Nicotinate D-ribonucleotide + Diphosphate  (cytosol)
   Genes: SAG0087_RS113225

7. Nicotinate-Nucleotide Adenylyltransferase (NNATr), EC 2.7.7.1, 2.7.7.18
   ATP + H+ + Nicotinate D-ribonucleotide => Deamino-NAD+ + Diphosphate  (cytosol)
   Genes: 1154820.3.1468_4.peg

8. NAD synthase (nh3) (NADS1), EC 6.3.1.5, 6.3.5.1
   ATP + Deamino-NAD+ + Ammonium => AMP + H+ + NAD+ + Diphosphate  (cytosol)
   Genes: 1154820.3.1671.peg

9. Nicotinate-nucleotide dimethylbenzimidazole phosphoribosyltransferase (NNDMBRT), EC 2.4.2.21
   5,6-Dimethylbenzimidazole + Nicotinate D-ribonucleotide => N1-(5-Phospho-alpha-D-ribosyl)-5,6-dimethylbenzimidazole + H+ + Nicotinate  (cytosol)

10. nucleotide phosphatase (NP1_r), EC 2.4.2.1
   H+ + Nicotinate + alpha-D-Ribose 1-phosphate <=> Nicotinate D-ribonucleoside + phosphate  (cytosol)
   Genes: SAG0087_RS111150 or SAG0087_RS111160

11. Nicotinate D-Ribonucleotide Phosphohydrolase (NT5C), EC 3.1.3.-, 3.1.3.5
   H2O + Nicotinate D-ribonucleotide => Nicotinate D-ribonucleoside + phosphate  (cytosol)
   Genes: SAG0087_RS118100

Genes: SAG0087_RS111570, 1154820.3.1671.peg, SAG0087_RS113225, SAG0087_RS114125, 1154820.3.1468_4.peg, SAG0087_RS111150, SAG0087_RS111160, SAG0087_RS113315, SAG0087_RS112125, SAG0087_RS118100